SRR9220662.asm1 (Gibbons-Lab/2021_microbiome_course_data): Iron uptake and metabolism
Organism: an organism or community that the file does not name
9 reactions and 9 genes.
The model file names no subsystems; reactions are grouped by the subsystem or pathway that their identifiers have in BiGG, VMH, KEGG or MetaCyc, so a group may be only a fragment of its pathway.

- Carboxymycobactin T (R=8 carbon, final carbon is carboxyl group) [cytosol] + H+ [periplasm] -> Carboxymycobactin T (R=8 carbon, final carbon is carboxyl group) [periplasm] + H+ [cytosol]. Carboxymycobactin secretion  to periplasm, no gene assigned.
- Carboxymycobactin T (R=8 carbon, final carbon is carboxyl group) [periplasm] + H+ [periplasm] -> Carboxymycobactin T (R=8 carbon, final carbon is carboxyl group) [extracellular space] + H+ [cytosol]. Carboxymycobactin secretion  to extracellular, no gene assigned.
- ATP [cytosol] + Fe(III)dicitrate [periplasm] + H2O [cytosol] -> ADP [cytosol] + Fe(III)dicitrate [cytosol] + H+ [cytosol] + Phosphate [cytosol]. Iron transport from ferric dicitrate via ABC system  periplasm, encoded by k141_73_50 or (k141_59_18 and k141_69_13 and k141_69_14).
- 2 Citrate + Iron (Fe3+) <-> Fe(III)dicitrate in the cytosol. Ferric dicitrate chelation, spontaneous (no gene).
- 2 Fe(III)dicitrate + Reduced FMN -> 4 Citrate + 2 Fe2+ + FMN C17H19N4O9P + 2 H+ in the cytosol. Ferric dicitrate reductase  fmn, encoded by k141_125_91.
- Ferrypyoverdine P putida KT2440 specific [extracellular space] + H+ [periplasm] -> Ferrypyoverdine P putida KT2440 specific [periplasm] + H+ [cytosol]. Ferrypioverdine  Pputida specific  Ton dependent transport, encoded by k141_178_1 and k141_178_2 and k141_34_7.
- 2 Ferrypyoverdine P putida KT2440 specific + Reduced pyrroloquinoline-quinone <-> 2 Fe2+ + 2 H+ + Pyrroloquinoline-quinone + 2 Pyoverdine P putida specific in the periplasm. Ferrypyoverdine  dissociation reduction  Pputida specific, no gene assigned.
- ATP [cytosol] + H2O [cytosol] + Pyoverdine P putida specific [periplasm] -> ADP [cytosol] + H+ [cytosol] + Phosphate [cytosol] + Pyoverdine P putida specific [extracellular space]. Pyoverdine export system, encoded by k141_189_84.
- Iron (Fe3+) + Pyoverdine P putida specific <-> Ferrypyoverdine P putida KT2440 specific in the extracellular space. Ferripyoverdine complex formation  P putida KT2440 specific, spontaneous (no gene).